One subsystem of W296_S350.asm1 (Gibbons-Lab/2023_cdiff_venturelli), a genome-scale metabolic model of an organism or community that the file does not name: 10 reactions and 10 genes.
The model file names no subsystems; reactions are grouped by the subsystem or pathway that their identifiers have in BiGG, VMH, KEGG or MetaCyc, so a group may be only a fragment of its pathway.

- ATP + D-Galactose → ADP + D-Galactose 6-phosphate + H+ in the cytosol. A6PAG, encoded by W296_S350_k141_37_53.
- ATP + Beta D-Galactose → ADP + D-Galactose 6-phosphate + H+ in the cytosol. A6PAG2, encoded by W296_S350_k141_37_53.
- ATP + Beta-D-fructose → ADP + D-Fructose 6-phosphate + H+ in the cytosol. ABFPT2, no gene assigned.
- CTP + D-Fructose 6-phosphate → CDP + D-Fructose 1,6-bisphosphate + H+ in the cytosol. CD6P, encoded by W296_S350_k141_1_89 or W296_S350_k141_36_17.
- D-Fructose 6-phosphate + ITP → D-Fructose 1,6-bisphosphate + H+ + IDP in the cytosol. ID6P, encoded by W296_S350_k141_1_89 or W296_S350_k141_36_17.
- D-Fructose 6-phosphate + UTP → D-Fructose 1,6-bisphosphate + H+ + UDP in the cytosol. UTP:D-fructose-6-phosphate 1-phosphotransferase EC:2.7.1.11, encoded by W296_S350_k141_1_89 or W296_S350_k141_36_17.
- Alpha D-glucose → D-Fructose in the cytosol. DGAK, encoded by W296_S350_k141_46_161.
- D-Fructose 1-phosphate ⇌ Dihydroxyacetone phosphate + D-Glyceraldehyde in the cytosol. D Fructose 1 phosphate D glyceraldehyde 3 phosphate lyase (EC 4.1.2.13), encoded by W296_S350_k141_137_56 or W296_S350_k141_1_63.
- GTP + H+ + D-Mannose 1-phosphate → GDP-D-mannose + Diphosphate in the cytosol. Mannose 1 phosphate guanylyltransferase (EC 2.7.7.13), encoded by W296_S350_k141_136_8.
- NAD+ + D-Sorbitol → D-Fructose + H+ + NADH in the cytosol. D sorbitol dehydrogenase  D fructose producing (EC 1.1.1.14, 1.1.1.15), encoded by W296_S350_k141_137_109 or W296_S350_k141_43_236 or W296_S350_k141_43_37.

Subsystem: Fructose and mannose metabolism